Vitamin B6 metabolism in Escherichia coli E1520
Subsystem of AGORA2 Escherichia coli E1520, a genome-scale metabolic model of Escherichia coli E1520, version 2.01. It holds 14 reactions and 20 genes.

reaction | equation | compartment | EC | gene rule | PMID
E4PD: Erythrose 4-phosphate dehydrogenase | D-Erythrose 4-phosphate + H2O + NAD+ ⇌ 4-Phospho-D-erythronate + 2 H+ + NADH | cytosol | 1.2.1.72 | 656374.3.1298.peg or 656374.3.1661.peg or 656374.3.1662.peg | -
PERD: Erythronate 4-phosphate (4per) dehydrogenase | 4-Phospho-D-erythronate + NAD+ ⇌ H+ + NADH + 2-Oxo-3-hydroxy-4-phosphobutanoate | cytosol | 1.1.1.290 | 656374.3.2289_3.peg | -
OHPBAT: O-Phospho-4-hydroxy-L-threonine:2-oxoglutarate aminotransferase | L-glutamate + 2-Oxo-3-hydroxy-4-phosphobutanoate ⇌ 2-Oxoglutarate + O-Phospho-4-hydroxy-L-threonine | cytosol | 2.6.1.52 | 656374.3.757.peg | -
4HTHRS: 4-Hydroxy-L-threonine synthase | H2O + O-Phospho-4-hydroxy-L-threonine → 4-Hydroxy-L-threonine + phosphate | cytosol | 4.2.3.1 | ERCG_RS05585 or WP_000781063.1 | -
PHTHRDH: NAD-dependent threonine 4-phosphate dehydrogenase | NAD+ + O-Phospho-4-hydroxy-L-threonine ⇌ 2-Amino-3-oxo-4-phosphonooxybutyrate + H+ + NADH | cytosol | 1.1.1.262 | 656374.3.3713_6.peg | -
AMOPBHL: 4-hydroxythreonine-4-phosphate dehydrogenase | 2-Amino-3-oxo-4-phosphonooxybutyrate + H+ → 3-Amino-2-oxopropyl phosphate + CO2 | cytosol | 1.1.1.262 | WP_000241277.1 or ERCG_RS05350 | -
PDX5PSYN: pyridoxine 5-phosphate synthase | 3-Amino-2-oxopropyl phosphate + 1-deoxy-D-xylulose 5-phosphate → 2 H2O + H+ + Pyridoxine 5-phosphate + phosphate | cytosol | 2.6.99.2 | 656374.3.2576.peg | -
PDX5PO: Pyridoxine 5-Phosphate Oxidase | O2 + Pyridoxine 5-phosphate → Hydrogen peroxide + Pyridoxal 5-phosphate | cytosol | 1.4.3.5 | 656374.3.1515.peg | -
PDX5PO2: pyridoxine 5-phosphate oxidase (anaerboic | NAD+ + Pyridoxine 5-phosphate → H+ + NADH + Pyridoxal 5-phosphate | cytosol | 1.4.3.5 | - | -
POTOR: 4-(phosphonooxy)threonine:NAD oxidoreductase | NAD+ + O-Phospho-4-hydroxy-L-threonine ⇌ 3-Amino-2-oxopropyl phosphate + CO2 + NADH | cytosol | - | ERCG_RS05350 or WP_000241277.1 | -
PYDAMK: Pyridoxamine Kinase | ATP + Pyridoxamine → ADP + H+ + Pyridoxamine 5-phosphate | cytosol | 2.7.1.35 | (ERCG_RS15550 or WP_000789751.1 or ERCG_RS11345) or (ERCG_RS05590 or WP_000241648.1) | -
PYAM5POr: Pyridoxamine 5-Phosphate Oxidase | H2O + O2 + Pyridoxamine 5-phosphate → Hydrogen peroxide + Ammonium + Pyridoxal 5-phosphate | cytosol | 1.4.3.5 | ERCG_RS15540 | -
PYDXK: Pyridoxal Kinase | ATP + Pyridoxal → ADP + H+ + Pyridoxal 5-phosphate | cytosol | 2.7.1.35 | 656374.3.1513_11.peg or 656374.3.2428_11.peg | -
PYDXNK: Pyridoxine Kinase | ATP + Pyridoxine → ADP + H+ + Pyridoxine 5-phosphate | cytosol | 2.7.1.35 | (WP_000789751.1 or ERCG_RS15550 or ERCG_RS11345) or (WP_000241648.1 or ERCG_RS05590) | -

Genes: ERCG_RS05585, WP_000781063.1, WP_000241277.1, ERCG_RS05350, 656374.3.1298.peg, 656374.3.1661.peg, 656374.3.1662.peg, 656374.3.757.peg, 656374.3.1515.peg, 656374.3.2576.peg, 656374.3.2289_3.peg, 656374.3.3713_6.peg, ERCG_RS15540, ERCG_RS15550, WP_000789751.1, ERCG_RS11345, ERCG_RS05590, WP_000241648.1, 656374.3.1513_11.peg, 656374.3.2428_11.peg